A KEGG organism pathway
Organism: Plantactinospora sp. KBS50 (Prokaryotes > Bacteria > Actinomycetota > Plantactinospora)
The steps and any description are KEGG's general ones. This genome's genes are matched to them by orthology.

## Genes
* CIK06_09665: hypothetical protein [K00640; EC 2.3.1.30]

The pathway described above: Exopolysaccharide biosynthesis - Plantactinospora sp. KBS50
KEGG pathway plk00543
Class: Metabolism > Glycan biosynthesis and metabolism

Extracellular polysaccharides or exopolysaccharides (EPS) are diverse macromolecules synthesized by microorganisms and secreted into the surrounding environment. Major parts of biofilms for bacterial communities are formed by exopolysaccharides, such as colonic acid, alginate, Psl polysaccharide, poly-N-acetyl-glucosamine and vibrio polysaccharide. Other examples of EPSs include amylovoran and stewartan in plant-pathogenic bacteria, as well as industrially used xanthan.
